Pathway: Metabolic pathways - Leclercia sp. W6 (part 3 of 10)
KEGG pathway ley01100
Organism: Leclercia sp. W6 (Prokaryotes > Bacteria > Enterobacteria > Leclercia)
Projected from a reference pathway through KEGG orthologs, so not all of it need apply to this organism.

## Ubiquinone biosynthesis, prokaryotes, chorismate (+ polyprenyl-PP) => ubiquinol (module M00117, complete in this genome)
(2) 4-Hydroxybenzoate + all-trans-Polyprenyl diphosphate <=> 4-Hydroxy-3-polyprenylbenzoate. all-trans-Polyprenyl diphosphate + 4-Hydroxybenzoate <=> 4-Hydroxy-3-polyprenylbenzoate + Diphosphate (R05000, EC 2.5.1.39). Catalysed by 4-hydroxybenzoate polyprenyltransferase: DVA43_16335.
(3) 4-Hydroxy-3-polyprenylbenzoate <=> 2-Polyprenylphenol. 2-Polyprenylphenol + CO2 <=> 4-Hydroxy-3-polyprenylbenzoate (R04985, EC 4.1.1.98). Catalysed by 4-hydroxy-3-polyprenylbenzoate decarboxylase: DVA43_19065; flavin prenyltransferase: DVA43_01585, DVA43_23360.
(4) 2-Polyprenylphenol <=> 2-Polyprenyl-6-hydroxyphenol. 2-Polyprenylphenol + NADPH + H+ + Oxygen <=> 2-Polyprenyl-6-hydroxyphenol + NADP+ + H2O (R08768, EC 1.14.13.240). Catalysed by 2-polyprenylphenol 6-hydroxylase: DVA43_22710.
(5) 2-Polyprenyl-6-hydroxyphenol <=> 2-Polyprenyl-6-methoxyphenol. 2-Polyprenyl-6-hydroxyphenol + S-Adenosyl-L-methionine <=> 2-Polyprenyl-6-methoxyphenol + S-Adenosyl-L-homocysteine (R08769, EC 2.1.1.222). Catalysed by 2-polyprenyl-6-hydroxyphenyl methylase / 3-demethylubiquinone-9 3-methyltransferase: DVA43_01895.
(6) 2-Polyprenyl-6-methoxyphenol <=> 2-Methoxy-6-all-trans-polyprenyl-1,4-benzoquinol. 2-Polyprenyl-6-methoxyphenol + Oxygen <=> 2-Methoxy-6-all-trans-polyprenyl-1,4-benzoquinol + H2O (R12658, EC 1.14.13.-). Catalysed by 2-octaprenyl-6-methoxyphenol hydroxylase: DVA43_22705.
(7) 2-Methoxy-6-all-trans-polyprenyl-1,4-benzoquinol <=> 5-Methoxy-2-methyl-3-(all-trans-polyprenyl)benzene-1,4-diol. S-Adenosyl-L-methionine + 2-Methoxy-6-all-trans-polyprenyl-1,4-benzoquinol <=> S-Adenosyl-L-homocysteine + 5-Methoxy-2-methyl-3-(all-trans-polyprenyl)benzene-1,4-diol (R09737, EC 2.1.1.201). Catalysed by demethylmenaquinone methyltransferase / 2-methoxy-6-polyprenyl-1,4-benzoquinol methylase: DVA43_19025.
(8) 5-Methoxy-2-methyl-3-(all-trans-polyprenyl)benzene-1,4-diol <=> 3-Demethylubiquinol. 5-Methoxy-2-methyl-3-(all-trans-polyprenyl)benzene-1,4-diol + Reduced acceptor + Oxygen <=> 3-Demethylubiquinol + Acceptor + H2O (R12067, EC 1.14.99.60). Catalysed by 3-demethoxyubiquinol 3-hydroxylase: DVA43_11540.
(9) 3-Demethylubiquinol <=> Ubiquinol. S-Adenosyl-L-methionine + 3-Demethylubiquinol <=> S-Adenosyl-L-homocysteine + Ubiquinol (R12657, EC 2.1.1.64). Catalysed by 2-polyprenyl-6-hydroxyphenyl methylase / 3-demethylubiquinone-9 3-methyltransferase: DVA43_01895.

## C5 isoprenoid biosynthesis, non-mevalonate pathway (module M00096, complete in this genome)
(1) D-Glyceraldehyde 3-phosphate + Pyruvate <=> 1-Deoxy-D-xylulose 5-phosphate. Pyruvate + D-Glyceraldehyde 3-phosphate <=> 1-Deoxy-D-xylulose 5-phosphate + CO2 (R05636, EC 2.2.1.7). Catalysed by 1-deoxy-D-xylulose-5-phosphate synthase: DVA43_12785.
(2) 1-Deoxy-D-xylulose 5-phosphate <=> 2-C-Methyl-D-erythritol 4-phosphate. 2-C-Methyl-D-erythritol 4-phosphate + NADP+ <=> 1-Deoxy-D-xylulose 5-phosphate + NADPH + H+ (R05688, EC 1.1.1.267). Catalysed by 1-deoxy-D-xylulose-5-phosphate reductoisomerase: DVA43_13630.
(3) 2-C-Methyl-D-erythritol 4-phosphate <=> 4-(Cytidine 5'-diphospho)-2-C-methyl-D-erythritol. 2-C-Methyl-D-erythritol 4-phosphate + CTP <=> 4-(Cytidine 5'-diphospho)-2-C-methyl-D-erythritol + Diphosphate (R05633, EC 2.7.7.60). Catalysed by 2-C-methyl-D-erythritol 4-phosphate cytidylyltransferase: DVA43_23305.
(4) 4-(Cytidine 5'-diphospho)-2-C-methyl-D-erythritol <=> 2-Phospho-4-(cytidine 5'-diphospho)-2-C-methyl-D-erythritol. 4-(Cytidine 5'-diphospho)-2-C-methyl-D-erythritol + ATP <=> 2-Phospho-4-(cytidine 5'-diphospho)-2-C-methyl-D-erythritol + ADP (R05634, EC 2.7.1.148). Catalysed by 4-diphosphocytidyl-2-C-methyl-D-erythritol kinase: DVA43_04390.
(5) 2-Phospho-4-(cytidine 5'-diphospho)-2-C-methyl-D-erythritol <=> 2-C-Methyl-D-erythritol 2,4-cyclodiphosphate. 2-Phospho-4-(cytidine 5'-diphospho)-2-C-methyl-D-erythritol <=> 2-C-Methyl-D-erythritol 2,4-cyclodiphosphate + CMP (R05637, EC 4.6.1.12). Catalysed by 2-C-methyl-D-erythritol 2,4-cyclodiphosphate synthase: DVA43_23310.
(6) 2-C-Methyl-D-erythritol 2,4-cyclodiphosphate <=> 1-Hydroxy-2-methyl-2-butenyl 4-diphosphate. 2-C-Methyl-D-erythritol 2,4-cyclodiphosphate + 2 Reduced ferredoxin <=> 1-Hydroxy-2-methyl-2-butenyl 4-diphosphate + H2O + 2 Oxidized ferredoxin (R08689, EC 1.17.7.1). Catalysed by (E)-4-hydroxy-3-methylbut-2-enyl-diphosphate synthase: DVA43_00580. Alternatively: 1-Hydroxy-2-methyl-2-butenyl 4-diphosphate + H2O + Oxidized flavodoxin <=> 2-C-Methyl-D-erythritol 2,4-cyclodiphosphate + Reduced flavodoxin (R10859, EC 1.17.7.3). Catalysed by (E)-4-hydroxy-3-methylbut-2-enyl-diphosphate synthase: DVA43_00580.
(7) 1-Hydroxy-2-methyl-2-butenyl 4-diphosphate <=> Isopentenyl diphosphate. 1-Hydroxy-2-methyl-2-butenyl 4-diphosphate + 2 Reduced ferredoxin + 2 H+ <=> Isopentenyl diphosphate + 2 Oxidized ferredoxin + H2O (R05884, EC 1.17.7.4). Catalysed by 4-hydroxy-3-methylbut-2-en-1-yl diphosphate reductase: DVA43_14300.
(8) Isopentenyl diphosphate <=> Dimethylallyl diphosphate (R01123, EC 5.3.3.2). Catalysed by isopentenyl-diphosphate Delta-isomerase: DVA43_10565, DVA43_22805.

## Phenylacetate degradation, phenylaxetate => acetyl-CoA/succinyl-CoA (module M00878, complete in this genome)
(1) Phenylacetic acid <=> Phenylacetyl-CoA. ATP + Phenylacetic acid + CoA <=> AMP + Diphosphate + Phenylacetyl-CoA (R02539, EC 6.2.1.30). Catalysed by phenylacetate-CoA ligase: paaF (DVA43_05285).
(2) Phenylacetyl-CoA <=> 2-(1,2-Epoxy-1,2-dihydrophenyl)acetyl-CoA. Phenylacetyl-CoA + Oxygen + NADPH + H+ <=> 2-(1,2-Epoxy-1,2-dihydrophenyl)acetyl-CoA + H2O + NADP+ (R09838, EC 1.14.13.149). Catalysed by ring-1,2-phenylacetyl-CoA epoxidase subunit PaaA: DVA43_05235; ring-1,2-phenylacetyl-CoA epoxidase subunit PaaB: DVA43_05240; ring-1,2-phenylacetyl-CoA epoxidase subunit PaaC: paaI (DVA43_05245); ring-1,2-phenylacetyl-CoA epoxidase subunit PaaD: paaJ (DVA43_05250); ring-1,2-phenylacetyl-CoA epoxidase subunit PaaE: paaK (DVA43_05255).
(3) 2-(1,2-Epoxy-1,2-dihydrophenyl)acetyl-CoA <=> 2-Oxepin-2(3H)-ylideneacetyl-CoA (R09837, EC 5.3.3.18). Catalysed by 2-(1,2-epoxy-1,2-dihydrophenyl)acetyl-CoA isomerase: paaB (DVA43_05265).
(4) 2-Oxepin-2(3H)-ylideneacetyl-CoA <=> 3-Oxo-5,6-dehydrosuberyl-CoA semialdehyde. 2-Oxepin-2(3H)-ylideneacetyl-CoA + H2O <=> 3-Oxo-5,6-dehydrosuberyl-CoA semialdehyde (R09836, EC 3.3.2.12). Catalysed by oxepin-CoA hydrolase / 3-oxo-5,6-dehydrosuberyl-CoA semialdehyde dehydrogenase: paaN (DVA43_05230).
(5) 3-Oxo-5,6-dehydrosuberyl-CoA semialdehyde <=> 3-Oxo-5,6-dehydrosuberyl-CoA. 3-Oxo-5,6-dehydrosuberyl-CoA semialdehyde + NADP+ + H2O <=> 3-Oxo-5,6-dehydrosuberyl-CoA + NADPH + H+ (R09820, EC 1.2.1.91). Catalysed by oxepin-CoA hydrolase / 3-oxo-5,6-dehydrosuberyl-CoA semialdehyde dehydrogenase: paaN.
(6) 3-Oxo-5,6-dehydrosuberyl-CoA <=> 5-Carboxy-2-pentenoyl-CoA. 3-Oxo-5,6-dehydrosuberyl-CoA + CoA <=> 5-Carboxy-2-pentenoyl-CoA + Acetyl-CoA (R09839, EC 2.3.1.223). Catalysed by 3-oxo-5,6-didehydrosuberyl-CoA/3-oxoadipyl-CoA thiolase: pcaF (DVA43_05280); 2-(1,2-epoxy-1,2-dihydrophenyl)acetyl-CoA isomerase: paaB.
(7) 5-Carboxy-2-pentenoyl-CoA <=> (3S)-3-Hydroxyadipyl-CoA. 5-Carboxy-2-pentenoyl-CoA + H2O <=> (3S)-3-Hydroxyadipyl-CoA (R06942, EC 4.2.1.17). Catalysed by enoyl-CoA hydratase: DVA43_05260; 3-hydroxyacyl-CoA dehydrogenase / enoyl-CoA hydratase / 3-hydroxybutyryl-CoA epimerase: fadJ; 3-hydroxyacyl-CoA dehydrogenase / enoyl-CoA hydratase / 3-hydroxybutyryl-CoA epimerase / enoyl-CoA isomerase: fadB.
(8) (3S)-3-Hydroxyadipyl-CoA <=> 3-Oxoadipyl-CoA. (3S)-3-Hydroxyadipyl-CoA + NAD+ <=> 3-Oxoadipyl-CoA + NADH + H+ (R06941, EC 1.1.1.157, 1.1.1.35). Catalysed by 3-hydroxybutyryl-CoA dehydrogenase: DVA43_05270; 3-hydroxyacyl-CoA dehydrogenase / enoyl-CoA hydratase / 3-hydroxybutyryl-CoA epimerase: fadJ; 3-hydroxyacyl-CoA dehydrogenase / enoyl-CoA hydratase / 3-hydroxybutyryl-CoA epimerase / enoyl-CoA isomerase: fadB.
(9) 3-Oxoadipyl-CoA <=> Succinyl-CoA. Succinyl-CoA + Acetyl-CoA <=> CoA + 3-Oxoadipyl-CoA (R00829, EC 2.3.1.16, 2.3.1.174). Catalysed by acetyl-CoA acyltransferase: fadI, fadA; 3-oxo-5,6-didehydrosuberyl-CoA/3-oxoadipyl-CoA thiolase: pcaF.

## Thiamine biosynthesis, prokaryotes, AIR (+ DXP/tyrosine) => TMP/TPP (module M00127, complete in this genome)
(1) Sulfur-carrier protein <=> Adenylyl-[sulfur-carrier protein]. Sulfur-carrier protein + ATP <=> Adenylyl-[sulfur-carrier protein] + Diphosphate (R07459, EC 2.7.7.73). Catalysed by sulfur carrier protein ThiS adenylyltransferase: thiF (DVA43_16545).
(2) Adenylyl-[sulfur-carrier protein] <=> Thiocarboxy-[sulfur-carrier protein]. [Enzyme]-S-sulfanylcysteine + Adenylyl-[sulfur-carrier protein] + Reduced acceptor <=> AMP + Thiocarboxy-[sulfur-carrier protein] + [Enzyme]-cysteine + Acceptor (R07461, EC 2.8.1.4). Catalysed by tRNA uracil 4-sulfurtransferase: DVA43_12770.
(3) New starting compound: L-Tyrosine <=> Iminoglycine. L-Tyrosine + S-Adenosyl-L-methionine + Reduced acceptor <=> Iminoglycine + 4-Cresol + 5'-Deoxyadenosine + L-Methionine + Acceptor (R10246, EC 4.1.99.19). Catalysed by 2-iminoacetate synthase: DVA43_16560.
(4) 1-Deoxy-D-xylulose 5-phosphate + Iminoglycine + Thiocarboxy-[sulfur-carrier protein] <=> 2-[(2R,5Z)-2-Carboxy-4-methylthiazol-5(2H)-ylidene]ethyl phosphate. 1-Deoxy-D-xylulose 5-phosphate + Iminoglycine + Thiocarboxy-[sulfur-carrier protein] <=> 2-[(2R,5Z)-2-Carboxy-4-methylthiazol-5(2H)-ylidene]ethyl phosphate + Sulfur-carrier protein + 2 H2O (R10247, EC 2.8.1.10). Catalysed by thiazole synthase: DVA43_16555.
(5) 2-[(2R,5Z)-2-Carboxy-4-methylthiazol-5(2H)-ylidene]ethyl phosphate <=> 2-(2-Carboxy-4-methylthiazol-5-yl)ethyl phosphate. Reaction R09977. No gene is listed for this step.
(6) New starting compound: Aminoimidazole ribotide <=> 4-Amino-2-methyl-5-(phosphooxymethyl)pyrimidine. Aminoimidazole ribotide + S-Adenosyl-L-methionine <=> 4-Amino-2-methyl-5-(phosphooxymethyl)pyrimidine + 5'-Deoxyadenosine + L-Methionine + Formate + CO (R03472, EC 4.1.99.17). Catalysed by phosphomethylpyrimidine synthase: DVA43_16535.
(7) 4-Amino-2-methyl-5-(phosphooxymethyl)pyrimidine <=> 4-Amino-5-hydroxymethyl-2-methylpyrimidine diphosphate. ATP + 4-Amino-2-methyl-5-(phosphooxymethyl)pyrimidine <=> ADP + 4-Amino-5-hydroxymethyl-2-methylpyrimidine diphosphate (R04509, EC 2.7.4.7). Catalysed by hydroxymethylpyrimidine/phosphomethylpyrimidine kinase: thiD (DVA43_02540).
(8) 4-Amino-5-hydroxymethyl-2-methylpyrimidine diphosphate + 2-(2-Carboxy-4-methylthiazol-5-yl)ethyl phosphate <=> Thiamin monophosphate. 4-Amino-5-hydroxymethyl-2-methylpyrimidine diphosphate + 2-(2-Carboxy-4-methylthiazol-5-yl)ethyl phosphate <=> Thiamin monophosphate + Diphosphate + CO2 (R10712, EC 2.5.1.3). Catalysed by thiamine-phosphate pyrophosphorylase: DVA43_16540.
(9) Thiamin monophosphate <=> Thiamin diphosphate. ATP + Thiamin monophosphate <=> ADP + Thiamin diphosphate (R00617, EC 2.7.4.16). Catalysed by thiamine-monophosphate kinase: DVA43_12795.

## Deoxyribonucleotide biosynthesis, ADP/GDP/CDP/UDP => dATP/dGTP/dCTP/dUTP (module M00053, complete in this genome)
(1) ADP <=> dADP. dADP + Thioredoxin disulfide + H2O <=> Thioredoxin + ADP (R02017, EC 1.17.4.1). Catalysed by ribonucleoside-diphosphate reductase alpha chain: DVA43_01890, nrdE (DVA43_23610); ribonucleoside-diphosphate reductase beta chain: DVA43_01885, nrdF (DVA43_23605).
(2) dADP <=> dATP. ATP + dADP <=> ADP + dATP (R01137, EC 2.7.4.6). Catalysed by nucleoside-diphosphate kinase: DVA43_00565.
(3) New starting compound: GDP <=> dGDP. dGDP + Thioredoxin disulfide + H2O <=> GDP + Thioredoxin (R02019, EC 1.17.4.1). Catalysed by ribonucleoside-diphosphate reductase alpha chain: DVA43_01890, nrdE; ribonucleoside-diphosphate reductase beta chain: DVA43_01885, nrdF.
(4) dGDP <=> dGTP. ATP + dGDP <=> ADP + dGTP (R01857, EC 2.7.4.6). Catalysed by nucleoside-diphosphate kinase: DVA43_00565.
(5) New starting compound: CDP <=> dCDP. dCDP + Thioredoxin disulfide + H2O <=> Thioredoxin + CDP (R02024, EC 1.17.4.1). Catalysed by ribonucleoside-diphosphate reductase alpha chain: DVA43_01890, nrdE; ribonucleoside-diphosphate reductase beta chain: DVA43_01885, nrdF.
(6) dCDP <=> dCTP. ATP + dCDP <=> ADP + dCTP (R02326, EC 2.7.4.6). Catalysed by nucleoside-diphosphate kinase: DVA43_00565.
(7) New starting compound: UDP <=> dUDP. dUDP + Thioredoxin disulfide + H2O <=> Thioredoxin + UDP (R02018, EC 1.17.4.1). Catalysed by ribonucleoside-diphosphate reductase alpha chain: DVA43_01890, nrdE; ribonucleoside-diphosphate reductase beta chain: DVA43_01885, nrdF.
(8) dUDP <=> dUTP. ATP + dUDP <=> ADP + dUTP (R02331, EC 2.7.4.6). Catalysed by nucleoside-diphosphate kinase: DVA43_00565.

## Gluconeogenesis, oxaloacetate => fructose-6P (module M00003, complete in this genome)
(1) Oxaloacetate <=> Phosphoenolpyruvate. ATP + Oxaloacetate <=> ADP + Phosphoenolpyruvate + CO2 (R00341, EC 4.1.1.49). Catalysed by phosphoenolpyruvate carboxykinase (ATP): pckA (DVA43_19740).
(2) Phosphoenolpyruvate <=> 2-Phospho-D-glycerate. Reaction R00658 (DVA43_23210), as in step 9 of module M00001.
(3) 2-Phospho-D-glycerate <=> 3-Phospho-D-glycerate. Reaction R01518 (DVA43_11190, DVA43_16980, DVA43_14455), as in step 8 of module M00001.
(4) 3-Phospho-D-glycerate <=> 3-Phospho-D-glyceroyl phosphate. Reaction R01512 (DVA43_22625), as in step 7 of module M00001.
(5) 3-Phospho-D-glyceroyl phosphate <=> D-Glyceraldehyde 3-phosphate. Reaction R01061 (gap, DVA43_08475), as in step 6 of module M00001.
(6) D-Glyceraldehyde 3-phosphate <=> Glycerone phosphate. Reaction R01015 (DVA43_18475), as in step 5 of module M00001.
(7) Glycerone phosphate + D-Glyceraldehyde 3-phosphate <=> D-Fructose 1,6-bisphosphate. Reaction R01068 (DVA43_16125, DVA43_22630, DVA43_02545), as in step 4 of module M00001.
(8) D-Fructose 1,6-bisphosphate <=> D-Fructose 6-phosphate. D-Fructose 1,6-bisphosphate + H2O <=> D-Fructose 6-phosphate + Orthophosphate (R00762, EC 3.1.3.11). Catalysed by fructose-1,6-bisphosphatase II: glpX (DVA43_18495); fructose-1,6-bisphosphatase I: DVA43_15430.

## Ubiquinone biosynthesis, O2-independent, prokaryotes, chorismate (+ polyprenyl-PP) => ubiquinol (module M00989, complete in this genome)
(1) Chorismate <=> 4-Hydroxybenzoate. Reaction R01302 (DVA43_16340), as in step 1 of module M00117.
(2) 4-Hydroxybenzoate + all-trans-Polyprenyl diphosphate <=> 4-Hydroxy-3-polyprenylbenzoate. Reaction R05000 (DVA43_16335), as in step 2 of module M00117.
(3) 4-Hydroxy-3-polyprenylbenzoate <=> 2-Polyprenylphenol. Reaction R04985 (DVA43_19065, DVA43_01585, DVA43_23360), as in step 3 of module M00117.
(4) 2-Polyprenylphenol <=> 2-Polyprenyl-6-hydroxyphenol. 2-Polyprenylphenol + Prephenate + Acceptor <=> 2-Polyprenyl-6-hydroxyphenol + Phenylpyruvate + CO2 + Reduced acceptor (R13439, EC 1.97.1.15). Catalysed by 2-(all-trans-polyprenyl)phenol 6-hydroxylase (prephenate) UbiU: DVA43_20910; 2-(all-trans-polyprenyl)phenol 6-hydroxylase (prephenate) UbiV: DVA43_20905.
(5) 2-Polyprenyl-6-hydroxyphenol <=> 2-Polyprenyl-6-methoxyphenol. Reaction R08769 (DVA43_01895), as in step 5 of module M00117.
(6) 2-Polyprenyl-6-methoxyphenol <=> 2-Methoxy-6-all-trans-polyprenyl-1,4-benzoquinol. 2-Polyprenyl-6-methoxyphenol + Prephenate + Acceptor <=> 2-Methoxy-6-all-trans-polyprenyl-1,4-benzoquinol + Phenylpyruvate + CO2 + Reduced acceptor (R13440, EC 1.97.1.15). Catalysed by 2-(all-trans-polyprenyl)phenol 6-hydroxylase (prephenate) UbiU: DVA43_20910; 2-(all-trans-polyprenyl)phenol 6-hydroxylase (prephenate) UbiV: DVA43_20905.
(7) 2-Methoxy-6-all-trans-polyprenyl-1,4-benzoquinol <=> 5-Methoxy-2-methyl-3-(all-trans-polyprenyl)benzene-1,4-diol. Reaction R09737 (DVA43_19025), as in step 7 of module M00117.
(8) 5-Methoxy-2-methyl-3-(all-trans-polyprenyl)benzene-1,4-diol <=> 3-Demethylubiquinol. 5-Methoxy-2-methyl-3-(all-trans-polyprenyl)benzene-1,4-diol + Prephenate + Acceptor <=> 3-Demethylubiquinol + Phenylpyruvate + CO2 + Reduced acceptor (R13441, EC 1.97.1.15). Catalysed by 2-(all-trans-polyprenyl)phenol 6-hydroxylase (prephenate) UbiU: DVA43_20910; 2-(all-trans-polyprenyl)phenol 6-hydroxylase (prephenate) UbiV: DVA43_20905.
(9) 3-Demethylubiquinol <=> Ubiquinol. Reaction R12657 (DVA43_01895), as in step 9 of module M00117.

## PreQ1 biosynthesis, GTP => 7-Aminomethyl-7-deazaguanine (module M00988, complete in this genome)
(1) GTP <=> Formamidopyrimidine nucleoside triphosphate. Reaction R00428 (DVA43_02200), as in step 1 of module M00126.
(2) Formamidopyrimidine nucleoside triphosphate <=> 2,5-Diaminopyrimidine nucleoside triphosphate. Reaction R05046 (DVA43_02200), as in step 2 of module M00126.
(3) 2,5-Diaminopyrimidine nucleoside triphosphate <=> 2,5-Diamino-6-(5'-triphosphoryl-3',4'-trihydroxy-2'-oxopentyl)-amino-4-oxopyrimidine. Reaction R05048 (DVA43_02200), as in step 3 of module M00126.
(4) 2,5-Diamino-6-(5'-triphosphoryl-3',4'-trihydroxy-2'-oxopentyl)-amino-4-oxopyrimidine <=> 7,8-Dihydroneopterin 3'-triphosphate. Reaction R04639 (DVA43_02200), as in step 4 of module M00126.
(5) 7,8-Dihydroneopterin 3'-triphosphate <=> 6-Carboxy-5,6,7,8-tetrahydropterin. 7,8-Dihydroneopterin 3'-triphosphate + H2O <=> 6-Carboxy-5,6,7,8-tetrahydropterin + Acetaldehyde + Triphosphate (R09959, EC 4.1.2.50). Catalysed by 6-pyruvoyltetrahydropterin/6-carboxytetrahydropterin synthase: queD (DVA43_23240).
(6) 6-Carboxy-5,6,7,8-tetrahydropterin <=> 7-Carboxy-7-carbaguanine. 6-Carboxy-5,6,7,8-tetrahydropterin <=> 7-Carboxy-7-carbaguanine + Ammonia (R10002, EC 4.3.99.3). Catalysed by 7-carboxy-7-deazaguanine synthase: DVA43_23220.
(7) 7-Carboxy-7-carbaguanine <=> 7-Cyano-7-carbaguanine. 2 ATP + Ammonia + 7-Carboxy-7-carbaguanine <=> 2 AMP + 2 Diphosphate + 7-Cyano-7-carbaguanine (R09978, EC 6.3.4.20). Catalysed by 7-cyano-7-deazaguanine synthase: DVA43_12660.
(8) 7-Cyano-7-carbaguanine <=> 7-Aminomethyl-7-carbaguanine. 7-Aminomethyl-7-carbaguanine + 2 NADP+ <=> 7-Cyano-7-carbaguanine + 2 NADPH + 2 H+ (R07605, EC 1.7.1.13). Catalysed by 7-cyano-7-deazaguanine reductase: DVA43_23140.

## Shikimate pathway, phosphoenolpyruvate + erythrose-4P => chorismate (module M00022, complete in this genome)
(1) Phosphoenolpyruvate + D-Erythrose 4-phosphate <=> 2-Dehydro-3-deoxy-D-arabino-heptonate 7-phosphate. Phosphoenolpyruvate + D-Erythrose 4-phosphate + H2O <=> 2-Dehydro-3-deoxy-D-arabino-heptonate 7-phosphate + Orthophosphate (R01826, EC 2.5.1.54). Catalysed by 3-deoxy-7-phosphoheptulonate synthase: DVA43_00140, DVA43_08140, DVA43_11195.
(2) 2-Dehydro-3-deoxy-D-arabino-heptonate 7-phosphate <=> 3-Dehydroquinate. 2-Dehydro-3-deoxy-D-arabino-heptonate 7-phosphate <=> 3-Dehydroquinate + Orthophosphate (R03083, EC 4.2.3.4). Catalysed by 3-dehydroquinate synthase: DVA43_19815.
(3) 3-Dehydroquinate <=> 3-Dehydroshikimate. 3-Dehydroquinate <=> 3-Dehydroshikimate + H2O (R03084, EC 4.2.1.10). Catalysed by 3-dehydroquinate dehydratase II: aroQ (DVA43_20415).
(4) 3-Dehydroshikimate <=> Shikimate. Shikimate + NADP+ <=> 3-Dehydroshikimate + NADPH + H+ (R02413, EC 1.1.1.25). Catalysed by shikimate dehydrogenase: DVA43_20270.
(5) Shikimate <=> Shikimate 3-phosphate. ATP + Shikimate <=> ADP + Shikimate 3-phosphate (R02412, EC 2.7.1.71). Catalysed by shikimate kinase: DVA43_12945, DVA43_19810.
(6) Shikimate 3-phosphate <=> 5-O-(1-Carboxyvinyl)-3-phosphoshikimate. Phosphoenolpyruvate + Shikimate 3-phosphate <=> Orthophosphate + 5-O-(1-Carboxyvinyl)-3-phosphoshikimate (R03460, EC 2.5.1.19). Catalysed by 3-phosphoshikimate 1-carboxyvinyltransferase: aroA (DVA43_10100).
(7) 5-O-(1-Carboxyvinyl)-3-phosphoshikimate <=> Chorismate. 5-O-(1-Carboxyvinyl)-3-phosphoshikimate <=> Chorismate + Orthophosphate (R01714, EC 4.2.3.5). Catalysed by chorismate synthase: DVA43_01490.

## NAD biosynthesis, aspartate => quinolinate => NAD (module M00115, complete in this genome)
(1) L-Aspartate <=> Iminoaspartate. L-Aspartate + Oxygen <=> Iminoaspartate + Hydrogen peroxide (R00481, EC 1.4.3.16). Catalysed by L-aspartate oxidase: DVA43_00275. Alternatively: L-Aspartate + NAD+ <=> Iminoaspartate + NADH + H+ (R07410, EC 1.4.1.21). Catalysed by aspartate dehydrogenase: DVA43_22585. Alternatively: L-Aspartate + NADP+ <=> Iminoaspartate + NADPH + H+ (R07407, EC 1.4.1.21). Catalysed by aspartate dehydrogenase: DVA43_22585.
(2) Iminoaspartate <=> Quinolinate. Quinolinate + 2 H2O + Orthophosphate <=> Iminoaspartate + Glycerone phosphate (R04292, EC 2.5.1.72). Catalysed by quinolinate synthase: DVA43_11215.
(3) Quinolinate <=> Nicotinate D-ribonucleotide. Nicotinate D-ribonucleotide + Diphosphate + CO2 <=> Quinolinate + 5-Phospho-alpha-D-ribose 1-diphosphate (R03348, EC 2.4.2.19). Catalysed by nicotinate-nucleotide pyrophosphorylase (carboxylating): DVA43_13960.
(4) Nicotinate D-ribonucleotide <=> Deamino-NAD+. ATP + Nicotinate D-ribonucleotide <=> Diphosphate + Deamino-NAD+ (R03005, EC 2.7.7.1, 2.7.7.18). Catalysed by nicotinate-nucleotide adenylyltransferase: DVA43_11615; HTH-type transcriptional regulator, transcriptional repressor of NAD biosynthesis genes: DVA43_14485.
(5) Deamino-NAD+ <=> NAD+. ATP + Deamino-NAD+ + Ammonia <=> AMP + Diphosphate + NAD+ (R00189, EC 6.3.1.5). Catalysed by NAD+ synthase: DVA43_08325.

## Pyridoxal phosphate biosynthesis, erythrose-4P => pyridoxal-P (module M00124, complete in this genome)
(1) D-Erythrose 4-phosphate <=> 4-Phospho-D-erythronate. D-Erythrose 4-phosphate + NAD+ + H2O <=> 4-Phospho-D-erythronate + NADH + H+ (R01825, EC 1.2.1.72). Catalysed by D-erythrose 4-phosphate dehydrogenase: DVA43_22620.
(2) 4-Phospho-D-erythronate <=> 2-Oxo-3-hydroxy-4-phosphobutanoate. 4-Phospho-D-erythronate + NAD+ <=> 2-Oxo-3-hydroxy-4-phosphobutanoate + NADH + H+ (R04210, EC 1.1.1.290). Catalysed by erythronate-4-phosphate dehydrogenase: DVA43_01540.
(3) 2-Oxo-3-hydroxy-4-phosphobutanoate <=> O-Phospho-4-hydroxy-L-threonine. O-Phospho-4-hydroxy-L-threonine + 2-Oxoglutarate <=> 2-Oxo-3-hydroxy-4-phosphobutanoate + L-Glutamate (R05085, EC 2.6.1.52). Catalysed by phosphoserine aminotransferase: DVA43_10105.
(4) O-Phospho-4-hydroxy-L-threonine <=> 2-Amino-3-oxo-4-phosphonooxybutyrate. O-Phospho-4-hydroxy-L-threonine + NAD+ <=> 2-Amino-3-oxo-4-phosphonooxybutyrate + NADH + H+ (R05681, EC 1.1.1.262). Catalysed by 4-hydroxythreonine-4-phosphate dehydrogenase: pdxA (DVA43_14225).
(5) 2-Amino-3-oxo-4-phosphonooxybutyrate <=> 3-Amino-2-oxopropyl phosphate. 2-Amino-3-oxo-4-phosphonooxybutyrate <=> 3-Amino-2-oxopropyl phosphate + CO2 (R07406, EC 1.1.1.262). Catalysed by 4-hydroxythreonine-4-phosphate dehydrogenase: pdxA.
(6) 3-Amino-2-oxopropyl phosphate <=> Pyridoxine phosphate. 3-Amino-2-oxopropyl phosphate + 1-Deoxy-D-xylulose 5-phosphate <=> Pyridoxine phosphate + Orthophosphate + 2 H2O (R05838, EC 2.6.99.2). Catalysed by pyridoxine 5-phosphate synthase: DVA43_00335.
(7) Pyridoxine phosphate <=> Pyridoxal phosphate. Pyridoxine phosphate + Oxygen <=> Hydrogen peroxide + Pyridoxal phosphate (R00278, EC 1.4.3.5). Catalysed by pyridoxamine 5'-phosphate oxidase: pdxH (DVA43_07710).

## Lysine degradation, bacteria, L-lysine => succinate (module M00956, complete in this genome)
(1) L-Lysine <=> Cadaverine. L-Lysine <=> Cadaverine + CO2 (R00462, EC 4.1.1.18). Catalysed by lysine decarboxylase: DVA43_13565.
(2) Cadaverine <=> 5-Aminopentanal. Cadaverine + 2-Oxoglutarate <=> 5-Aminopentanal + L-Glutamate (R12214, EC 2.6.1.82). Catalysed by putrescine aminotransferase: ygjG (DVA43_21160).
(3) 5-Aminopentanal <=> 5-Aminopentanoate. 5-Aminopentanal + NAD+ + H2O <=> 5-Aminopentanoate + NADH + H+ (R12215, EC 1.2.1.19). Catalysed by aminobutyraldehyde dehydrogenase: patD (DVA43_05845), patD (DVA43_15145).
(4) 5-Aminopentanoate <=> 5-Oxopentanoate. 5-Aminopentanoate + 2-Oxoglutarate <=> 5-Oxopentanoate + L-Glutamate (R02274, EC 2.6.1.48). Catalysed by 4-aminobutyrate aminotransferase / (S)-3-amino-2-methylpropionate transaminase / 5-aminovalerate transaminase: DVA43_15170.
(5) 5-Oxopentanoate <=> Glutarate. 5-Oxopentanoate + NAD+ + H2O <=> Glutarate + NADH + H+ (R02401, EC 1.2.1.20). Catalysed by succinate-semialdehyde dehydrogenase / glutarate-semialdehyde dehydrogenase: DVA43_14880, DVA43_15165, DVA43_20500.
(6) Glutarate + 2-Oxoglutarate <=> (S)-2-Hydroxyglutarate + Succinate. Glutarate + 2-Oxoglutarate + Oxygen <=> (S)-2-Hydroxyglutarate + Succinate + CO2 (R12216, EC 1.14.11.64). Catalysed by glutarate dioxygenase: DVA43_15155.
(7) (S)-2-Hydroxyglutarate <=> 2-Oxoglutarate. (S)-2-Hydroxyglutarate + Quinone <=> 2-Oxoglutarate + Hydroquinone (R12217, EC 1.1.5.13). Catalysed by (S)-2-hydroxyglutarate dehydrogenase: DVA43_15160.

## UDP-MurNAc biosynthesis, Fru-6P => UDP-MurNAc (module M00995, complete in this genome)
(1) D-Fructose 6-phosphate <=> D-Glucosamine 6-phosphate. L-Glutamine + D-Fructose 6-phosphate <=> L-Glutamate + D-Glucosamine 6-phosphate (R00768, EC 2.6.1.16). Catalysed by glutamine---fructose-6-phosphate transaminase (isomerizing): glmS (DVA43_17980).
(2) D-Glucosamine 6-phosphate <=> alpha-D-Glucosamine 1-phosphate. alpha-D-Glucosamine 1-phosphate <=> D-Glucosamine 6-phosphate (R02060, EC 5.4.2.10). Catalysed by phosphoglucosamine mutase: DVA43_20820.
(3) alpha-D-Glucosamine 1-phosphate <=> N-Acetyl-alpha-D-glucosamine 1-phosphate. Acetyl-CoA + alpha-D-Glucosamine 1-phosphate <=> CoA + N-Acetyl-alpha-D-glucosamine 1-phosphate (R05332, EC 2.3.1.157). Catalysed by bifunctional UDP-N-acetylglucosamine pyrophosphorylase / glucosamine-1-phosphate N-acetyltransferase: DVA43_17985.
(4) N-Acetyl-alpha-D-glucosamine 1-phosphate <=> UDP-N-acetyl-alpha-D-glucosamine. UTP + N-Acetyl-alpha-D-glucosamine 1-phosphate <=> Diphosphate + UDP-N-acetyl-alpha-D-glucosamine (R00416, EC 2.7.7.23). Catalysed by bifunctional UDP-N-acetylglucosamine pyrophosphorylase / glucosamine-1-phosphate N-acetyltransferase: DVA43_17985.
(5) UDP-N-acetyl-alpha-D-glucosamine <=> UDP-N-acetyl-3-(1-carboxyvinyl)-D-glucosamine. Phosphoenolpyruvate + UDP-N-acetyl-alpha-D-glucosamine <=> UDP-N-acetyl-3-(1-carboxyvinyl)-D-glucosamine + Orthophosphate (R00660, EC 2.5.1.7). Catalysed by UDP-N-acetylglucosamine 1-carboxyvinyltransferase: murA (DVA43_20745).
(6) UDP-N-acetyl-3-(1-carboxyvinyl)-D-glucosamine <=> UDP-N-acetylmuramate. UDP-N-acetylmuramate + NAD+ <=> UDP-N-acetyl-3-(1-carboxyvinyl)-D-glucosamine + NADH + H+ (R03191, EC 1.3.1.98). Catalysed by UDP-N-acetylmuramate dehydrogenase: DVA43_19130. Alternatively: UDP-N-acetylmuramate + NADP+ <=> UDP-N-acetyl-3-(1-carboxyvinyl)-D-glucosamine + NADPH + H+ (R03192, EC 1.3.1.98). Catalysed by UDP-N-acetylmuramate dehydrogenase: DVA43_19130.

## Tryptophan biosynthesis, chorismate => tryptophan (module M00023, complete in this genome)
(1) Chorismate <=> Anthranilate. Chorismate + Ammonia <=> Anthranilate + Pyruvate + H2O (R00985, EC 4.1.3.27). Catalysed by anthranilate synthase component I: DVA43_04720; anthranilate synthase/phosphoribosyltransferase: DVA43_04715. Alternatively: Chorismate + L-Glutamine <=> Anthranilate + Pyruvate + L-Glutamate (R00986, EC 4.1.3.27). Catalysed by anthranilate synthase component I: DVA43_04720; anthranilate synthase/phosphoribosyltransferase: DVA43_04715.
(2) Anthranilate <=> N-(5-Phospho-D-ribosyl)anthranilate. N-(5-Phospho-D-ribosyl)anthranilate + Diphosphate <=> Anthranilate + 5-Phospho-alpha-D-ribose 1-diphosphate (R01073, EC 2.4.2.18). Catalysed by anthranilate synthase/phosphoribosyltransferase: DVA43_04715.
(3) N-(5-Phospho-D-ribosyl)anthranilate <=> 1-(2-Carboxyphenylamino)-1-deoxy-D-ribulose 5-phosphate (R03509, EC 5.3.1.24). Catalysed by indole-3-glycerol phosphate synthase / phosphoribosylanthranilate isomerase: DVA43_04710.
(4) 1-(2-Carboxyphenylamino)-1-deoxy-D-ribulose 5-phosphate <=> Indoleglycerol phosphate. 1-(2-Carboxyphenylamino)-1-deoxy-D-ribulose 5-phosphate <=> Indoleglycerol phosphate + CO2 + H2O (R03508, EC 4.1.1.48). Catalysed by indole-3-glycerol phosphate synthase / phosphoribosylanthranilate isomerase: DVA43_04710.
(5) Indoleglycerol phosphate <=> L-Tryptophan. L-Serine + Indoleglycerol phosphate <=> L-Tryptophan + D-Glyceraldehyde 3-phosphate + H2O (R02722, EC 4.2.1.20). Catalysed by tryptophan synthase alpha chain: DVA43_04700; tryptophan synthase beta chain: trpB (DVA43_04705).

## De novo pyrimidine biosynthesis, glutamine (+ PRPP) => UMP (module M00051, complete in this genome)
(1) L-Glutamine <=> Carbamoyl phosphate. 2 ATP + L-Glutamine + HCO3- + H2O <=> 2 ADP + Orthophosphate + L-Glutamate + Carbamoyl phosphate (R00575, EC 6.3.5.5). Catalysed by carbamoyl-phosphate synthase large subunit: DVA43_14275; carbamoyl-phosphate synthase small subunit: DVA43_14280.
(2) Carbamoyl phosphate <=> N-Carbamoyl-L-aspartate. Carbamoyl phosphate + L-Aspartate <=> Orthophosphate + N-Carbamoyl-L-aspartate (R01397, EC 2.1.3.2). Catalysed by aspartate carbamoyltransferase catalytic subunit: pyrB (DVA43_15300); aspartate carbamoyltransferase regulatory subunit: DVA43_15305.
(3) N-Carbamoyl-L-aspartate <=> (S)-Dihydroorotate. (S)-Dihydroorotate + H2O <=> N-Carbamoyl-L-aspartate (R01993, EC 3.5.2.3). Catalysed by dihydroorotase: DVA43_09245, DVA43_15375.
(4) (S)-Dihydroorotate <=> Orotate. (S)-Dihydroorotate + Quinone <=> Orotate + Hydroquinone (R01868, EC 1.3.5.2). Catalysed by dihydroorotate dehydrogenase: DVA43_09920.
